Methylglyoxal Metabolism in an organism or community that the file does not name
Subsystem of JB_bin_3_pep (JianfengLiu1/Biohydrogen_GEMs_iMeta), a genome-scale metabolic model of an organism or community that the file does not name. It holds 3 reactions and 3 genes.
The model file names no subsystems; reactions are grouped by the subsystem or pathway that their identifiers have in BiGG, VMH, KEGG or MetaCyc, so a group may be only a fragment of its pathway.

- H+ + D-Lactaldehyde + NADH <=> (R)-Propane-1,2-diol + NAD+ in the cytosol. Lacaldehyde reductase (R-propane-1,2-diol forming) (EC 1.1.1.77), encoded by JB_bin_3_GM000917.
- Dihydroxyacetone phosphate => Methylglyoxal + Phosphate in the cytosol. Methylglyoxal synthase (EC 4.2.3.3), encoded by JB_bin_3_GM001212 (can also be spontaneous).
- H+ + Methylglyoxal + NADPH => Acetol cytosol + NADP+ in the cytosol. Aldose reductase (methylglyoxal) (EC 1.1.1.-), encoded by JB_bin_3_GM000184.

Genes: JB_bin_3_GM000184, JB_bin_3_GM000917, JB_bin_3_GM001212